Secondary transporters in an organism or community that the file does not name
Subsystem of SRR9220388.asm1 (Gibbons-Lab/2021_microbiome_course_data), a genome-scale metabolic model of an organism or community that the file does not name. It holds 8 reactions and 12 genes.
The model file names no subsystems; reactions are grouped by the subsystem or pathway that their identifiers have in BiGG, VMH, KEGG or MetaCyc, so a group may be only a fragment of its pathway.

reaction | equation | compartment | EC | gene rule | PMID
CAt6 | Calcium [cytosol] + Sodium [extracellular space] ⇌ Calcium [extracellular space] + Sodium [cytosol] | several | - | k141_2889_224 or k141_383_2 | -
2-dehydro-3-deoxy-D-gluconate transport via proton symport, reversible | 2-Dehydro-3-deoxy-D-gluconate [extracellular space] + H+ [extracellular space] → 2-Dehydro-3-deoxy-D-gluconate [cytosol] + H+ [cytosol] | several | - | k141_2177_61 | -
GALt2_3 | Beta D-Galactose [extracellular space] + H+ [extracellular space] → Beta D-Galactose [cytosol] + H+ [cytosol] | several | - | - | -
NAt6 | H+ [extracellular space] + Sodium [extracellular space] → H+ [cytosol] + Sodium [cytosol] | several | - | k141_2541_8 or k141_2889_278 or k141_3439_1 | -
D sorbitol transport in via proton symport | H+ [extracellular space] + D-Sorbitol [extracellular space] → H+ [cytosol] + D-Sorbitol [cytosol] | several | - | k141_655_62 | -
XANt3 | Uracil [extracellular space] + Xanthine [extracellular space] → Uracil [cytosol] + Xanthine [cytosol] | several | - | k141_1690_57 | -
Major Facilitator(MFS) TCDB:2.A.18.6.3 | L-Aspartate [extracellular space] + Sodium [extracellular space] → L-Aspartate [cytosol] + Sodium [cytosol] | several | - | k141_2234_62 or k141_2810_171 or k141_655_58 | -
Major Facilitator(MFS) TCDB:2.A.1.14.6 | Sodium [extracellular space] + Phosphate [extracellular space] → Sodium [cytosol] + Phosphate [cytosol] | several | - | k141_2234_127 | -